AGORA2 Salmonella enterica subsp enterica serovar Enteritidis str CDC 2010K 1729, a genome-scale metabolic model of Salmonella enterica subsp enterica serovar Enteritidis str CDC 2010K 1729: subsystems with one or two reactions

Carbon fixation pathways in prokaryotes
1. 3-Hydroxypropionyl-CoA hydro-lyase (3HPCOAHL)
   3-hydroxypropanoyl-CoA(4-) <-> Water + acryloyl-CoA(4-)  (cytosol)
   Genes: SEEE1729_RS24970 or SEEE1729_RS27640

Phosphonate and phosphinate metabolism
1. 2 aminoethylphosphonate pyruvate transaminase (AEPPT), EC 2.6.1.37
   (2-Aminoethyl)phosphonate + Pyruvate -> L-alanine + Phosphonoacetaldehyde  (cytosol)
   Genes: SEEE1729_RS29085

Aminobenzoate degradation
1. Acylamide aminohydrolase (BZAMAH), EC 3.5.1.4
   Benzamide + Water -> benzoate + Ammonium  (cytosol)
   Genes: SEEE1729_RS30025 or SEEE1729_RS28465

Transport, extracellular
1. Benzamide diffusion extracellular to periplasm (BZAMtex)
   Benzamide [extracellular space] <-> Benzamide [periplasm]

Biosynthesis of siderophore group nonribosomal peptides
1. isochorismatase (ICHORT), EC 3.3.2.1
   Water + Isochorismate -> 2,3-Dihydro-2,3-dihydroxybenzoate + Pyruvate  (cytosol)
   Genes: SEEE1729_RS29855
2. 2,3-dihydro-2,3-dihydroxybenzoate dehydrogenase (DHBD), EC 1.3.1.28
   2,3-Dihydro-2,3-dihydroxybenzoate + Nicotinamide adenine dinucleotide <-> 2,3-Dihydroxybenzoate + proton + Nicotinamide adenine dinucleotide - reduced  (cytosol)
   Genes: SEEE1729_RS29860

Nucleotide sugar metabolism
1. Glucose-1-Phosphate Thymidylyltransferase (G1PTT), EC 2.7.7.24
   dTTP + D-Glucose 1-phosphate + proton -> dTDP-glucose(2-) + Diphosphate  (cytosol)
   Genes: SEEE1729_RS25250 or SEEE1729_RS38200
2. DTDPglucose 4, 6-Dehydratase (TDPGDH), EC 4.2.1.46
   dTDP-glucose(2-) -> dTDP-4-dehydro-6-deoxy-alpha-D-glucose(2-) + Water  (cytosol)
   Genes: SEEE1729_RS38165 or SEEE1729_RS25255 or SEEE1729_RS38210

tRNA Charging
1. glutamyl-tRNA reductase (GLUTRR), EC 1.2.1.70
   L-Glutamyl-tRNA(Glu) + proton + Nicotinamide adenine dinucleotide phosphate - reduced -> L-Glutamate 1-semialdehyde + Nicotinamide adenine dinucleotide phosphate + tRNA (Glu)  (cytosol)
   Genes: SEEE1729_RS34270
2. Glutamyl-tRNA synthetase (GLUTRS), EC 6.1.1.17
   ATP + L-glutamate + tRNA (Glu) -> AMP + L-Glutamyl-tRNA(Glu) + Diphosphate  (cytosol)
   Genes: SEEE1729_RS27480

Miscellaneous
1. Carboxylic Acid Dissociation (H2CO3D), EC 4.2.1.1
   Carbon dioxide + Water <-> proton + Bicarbonate  (cytosol)
   Genes: SEEE1729_RS26165 or SEEE1729_RS42955

Squalene and cholesterol synthesis
1. Isopentenyl-Diphosphate D-Isomerase (IPDDI), EC 5.3.3.2
   Isopentenyl diphosphate <-> Dimethylallyl diphosphate  (cytosol)
   Genes: SEEE1729_RS44865

Aminophosphonate metabolism
1. phosphonoacetaldehyde hydrolase (PACTH), EC 3.11.1.1
   Water + Phosphonoacetaldehyde -> Acetaldehyde + hydrogenphosphate  (cytosol)
   Genes: SEEE1729_RS29090

Oxidative phosphorylation
1. Inorganic Diphosphatase (PPA), EC 3.6.1.1
   Water + Diphosphate -> proton + 2 hydrogenphosphate  (cytosol)
   Genes: SEEE1729_RS40155

Lipoate metabolism
1. RE1944 (RE1944C), EC 2.3.1.65
   ATP + Lipoate <-> lipoyl-AMP(1-) + Diphosphate  (cytosol)
   Genes: SEEE1729_RS24855 or SEEE1729_RS24850

Selenoamino acid metabolism
1. Selenophosphate Synthase (SELNPS), EC 2.7.9.3
   ATP + Water + Selenide -> AMP + hydrogenphosphate + Selenophosphate  (cytosol)
   Genes: SEEE1729_RS36710

Naphthalene degradation
1. Acetyl-CoA:acetoacetyl-CoA transferase, alpha subunit (EC 2.8.3.8) (SNCOAT), EC 2.8.3.-
   Naphthyl-2-methyl-succinic acid + Succinyl-CoA <-> Naphthyl-2-methyl-succinyl-CoA + Succinate  (cytosol)
   Genes: SEEE1729_RS36425 and SEEE1729_RS36425